ROS detoxification in Acinetobacter baumannii Naval 72
Subsystem of AGORA2 Acinetobacter baumannii Naval 72, a genome-scale metabolic model of Acinetobacter baumannii Naval 72, version 2.01. It holds 3 reactions and 8 genes.

reaction | equation | compartment | EC | gene rule | PMID
Superoxide Dismutase | 2 H+ + 2 superoxide → Hydrogen peroxide + O2 | cytosol | 1.15.1.1 | ACINNAV72_RS08875 or ACINNAV72_RS11485 | -
hydrogen peroxide reductase (thioredoxin) | Hydrogen peroxide + Reduced thioredoxin → 2 H2O + Oxidized thioredoxin | cytosol | 1.11.1.7 | ACINNAV72_RS19315 or ACINNAV72_RS18060 | -
Hydrogen-Peroxide:Hydrogen-Peroxide Oxidoreductase Ec:1.11.1.6 | 2 Hydrogen peroxide → 2 H2O + O2 | cytosol | 1.11.1.6 | ACINNAV72_RS12770 or ACINNAV72_RS06025 or ACINNAV72_RS12440 or ACINNAV72_RS13435 | -